Path2Models BMID000000142455: Chloroalkane and chloroalkene degradation
Organism: Candidatus Kinetoplastibacterium crithidii (ex Angomonas deanei ATCC 30255)
2 reactions and 1 gene.
The model assigns no subsystems; reactions are grouped by the KEGG pathway of their KEGG reaction, so a group may be only a fragment of its pathway. Arrows are two-way because the pipeline did not curate directions.

1. trans-3-Chloro-2-propene-1-ol:NAD+ oxidoreductase, EC 1.1.1.1
   H(+) + NADH(2-) + trans-3-Chloroallyl aldehyde <-> 3-chloroprop-2-en-1-ol + NAD(+)  (intracellular)
   Genes: CKCE_0275

2. cis-3-chloro-2-propene-1-ol:NAD+ oxidoreductase, EC 1.1.1.1
   H(+) + NADH(2-) + cis-3-Chloroallyl aldehyde <-> cis-3-chloroprop-2-en-1-ol + NAD(+)  (intracellular)
   Genes: CKCE_0275